# Metabolic pathways - Candidatus Liberibacter solanacearum (part 1 of 4)
KEGG pathway lso01100
Organism: Candidatus Liberibacter solanacearum (Prokaryotes > Bacteria > Alphaproteobacteria > Liberibacter)
The steps and any description are KEGG's general ones. This genome's genes are matched to them by orthology.
Class: Pathway map

[Fatty acid biosynthesis, elongation (module M00083, complete in this genome)]
1. Acetyl-[acyl-carrier protein] + Malonyl-[acyl-carrier protein] <=> Acetoacetyl-[acp]. Acetyl-[acyl-carrier protein] + Malonyl-[acyl-carrier protein] <=> Acetoacetyl-[acp] + CO2 + Acyl-carrier protein (R04355, EC 2.3.1.179, 2.3.1.41). Catalysed by 3-oxoacyl-[acyl-carrier-protein] synthase I: CKC_01700; 3-oxoacyl-[acyl-carrier-protein] synthase II: CKC_05590.
2. Acetoacetyl-[acp] <=> (3R)-3-Hydroxybutanoyl-[acyl-carrier protein]. (3R)-3-Hydroxybutanoyl-[acyl-carrier protein] + NADP+ <=> Acetoacetyl-[acp] + NADPH + H+ (R04533, EC 1.1.1.100). Catalysed by 3-oxoacyl-[acyl-carrier protein] reductase: CKC_05600.
3. (3R)-3-Hydroxybutanoyl-[acyl-carrier protein] <=> But-2-enoyl-[acyl-carrier protein]. (3R)-3-Hydroxybutanoyl-[acyl-carrier protein] <=> But-2-enoyl-[acyl-carrier protein] + H2O (R04428, EC 4.2.1.59). Catalysed by 3-hydroxyacyl-[acyl-carrier protein] dehydratase / trans-2-decenoyl-[acyl-carrier protein] isomerase: CKC_01705; 3-hydroxyacyl-[acyl-carrier-protein] dehydratase: CKC_01185.
4. But-2-enoyl-[acyl-carrier protein] <=> Butyryl-[acp]. Butyryl-[acp] + NAD+ <=> But-2-enoyl-[acyl-carrier protein] + NADH + H+ (R04429, EC 1.3.1.9). Catalysed by enoyl-[acyl-carrier protein] reductase I: CKC_01695, CKC_04005. Alternatively: Butyryl-[acp] + NADP+ <=> But-2-enoyl-[acyl-carrier protein] + NADPH + H+ (R04430, EC 1.3.1.10). Catalysed by enoyl-[acyl-carrier protein] reductase I: CKC_01695, CKC_04005.
5. Butyryl-[acp] + Malonyl-[acyl-carrier protein] <=> 3-Oxohexanoyl-[acp]. Butyryl-[acp] + Malonyl-[acyl-carrier protein] <=> 3-Oxohexanoyl-[acp] + CO2 + Acyl-carrier protein (R04952, EC 2.3.1.179, 2.3.1.41). Catalysed by 3-oxoacyl-[acyl-carrier-protein] synthase I: CKC_01700; 3-oxoacyl-[acyl-carrier-protein] synthase II: CKC_05590.
6. 3-Oxohexanoyl-[acp] <=> (3R)-3-Hydroxyhexanoyl-[acyl-carrier protein]. (3R)-3-Hydroxyhexanoyl-[acyl-carrier protein] + NADP+ <=> 3-Oxohexanoyl-[acp] + NADPH + H+ (R04953, EC 1.1.1.100). Catalysed by 3-oxoacyl-[acyl-carrier protein] reductase: CKC_05600.
7. (3R)-3-Hydroxyhexanoyl-[acyl-carrier protein] <=> trans-Hex-2-enoyl-[acp]. (3R)-3-Hydroxyhexanoyl-[acyl-carrier protein] <=> trans-Hex-2-enoyl-[acp] + H2O (R04954, EC 4.2.1.59). Catalysed by 3-hydroxyacyl-[acyl-carrier protein] dehydratase / trans-2-decenoyl-[acyl-carrier protein] isomerase: CKC_01705; 3-hydroxyacyl-[acyl-carrier-protein] dehydratase: CKC_01185.
8. trans-Hex-2-enoyl-[acp] <=> Hexanoyl-[acp]. Hexanoyl-[acp] + NAD+ <=> trans-Hex-2-enoyl-[acp] + NADH + H+ (R04955, EC 1.3.1.9). Catalysed by enoyl-[acyl-carrier protein] reductase I: CKC_01695, CKC_04005. Alternatively: Hexanoyl-[acp] + NADP+ <=> trans-Hex-2-enoyl-[acp] + NADPH + H+ (R04956, EC 1.3.1.10). Catalysed by enoyl-[acyl-carrier protein] reductase I: CKC_01695, CKC_04005.
9. Hexanoyl-[acp] + Malonyl-[acyl-carrier protein] <=> 3-Oxooctanoyl-[acp]. Hexanoyl-[acp] + Malonyl-[acyl-carrier protein] <=> 3-Oxooctanoyl-[acp] + CO2 + Acyl-carrier protein (R04957, EC 2.3.1.179, 2.3.1.41). Catalysed by 3-oxoacyl-[acyl-carrier-protein] synthase I: CKC_01700; 3-oxoacyl-[acyl-carrier-protein] synthase II: CKC_05590.
10. 3-Oxooctanoyl-[acp] <=> (3R)-3-Hydroxyoctanoyl-[acyl-carrier protein]. (3R)-3-Hydroxyoctanoyl-[acyl-carrier protein] + NADP+ <=> 3-Oxooctanoyl-[acp] + NADPH + H+ (R04536, EC 1.1.1.100). Catalysed by 3-oxoacyl-[acyl-carrier protein] reductase: CKC_05600.
11. (3R)-3-Hydroxyoctanoyl-[acyl-carrier protein] <=> trans-Oct-2-enoyl-[acp]. (3R)-3-Hydroxyoctanoyl-[acyl-carrier protein] <=> trans-Oct-2-enoyl-[acp] + H2O (R04537, EC 4.2.1.59). Catalysed by 3-hydroxyacyl-[acyl-carrier protein] dehydratase / trans-2-decenoyl-[acyl-carrier protein] isomerase: CKC_01705; 3-hydroxyacyl-[acyl-carrier-protein] dehydratase: CKC_01185.
12. trans-Oct-2-enoyl-[acp] <=> Octanoyl-[acp]. Octanoyl-[acp] + NAD+ <=> trans-Oct-2-enoyl-[acp] + NADH + H+ (R04958, EC 1.3.1.9). Catalysed by enoyl-[acyl-carrier protein] reductase I: CKC_01695, CKC_04005. Alternatively: Octanoyl-[acp] + NADP+ <=> trans-Oct-2-enoyl-[acp] + NADPH + H+ (R04959, EC 1.3.1.10). Catalysed by enoyl-[acyl-carrier protein] reductase I: CKC_01695, CKC_04005.
13. Octanoyl-[acp] + Malonyl-[acyl-carrier protein] <=> 3-Oxodecanoyl-[acp]. Octanoyl-[acp] + Malonyl-[acyl-carrier protein] <=> 3-Oxodecanoyl-[acp] + CO2 + Acyl-carrier protein (R04960, EC 2.3.1.179, 2.3.1.41). Catalysed by 3-oxoacyl-[acyl-carrier-protein] synthase I: CKC_01700; 3-oxoacyl-[acyl-carrier-protein] synthase II: CKC_05590.
14. 3-Oxodecanoyl-[acp] <=> (3R)-3-Hydroxydecanoyl-[acyl-carrier protein]. (3R)-3-Hydroxydecanoyl-[acyl-carrier protein] + NADP+ <=> 3-Oxodecanoyl-[acp] + NADPH (R04534, EC 1.1.1.100). Catalysed by 3-oxoacyl-[acyl-carrier protein] reductase: CKC_05600.
15. (3R)-3-Hydroxydecanoyl-[acyl-carrier protein] <=> trans-Dec-2-enoyl-[acp]. (3R)-3-Hydroxydecanoyl-[acyl-carrier protein] <=> trans-Dec-2-enoyl-[acp] + H2O (R04535, EC 4.2.1.59). Catalysed by 3-hydroxyacyl-[acyl-carrier protein] dehydratase / trans-2-decenoyl-[acyl-carrier protein] isomerase: CKC_01705; 3-hydroxyacyl-[acyl-carrier-protein] dehydratase: CKC_01185.
16. trans-Dec-2-enoyl-[acp] <=> Decanoyl-[acp]. Decanoyl-[acp] + NAD+ <=> trans-Dec-2-enoyl-[acp] + NADH + H+ (R04961, EC 1.3.1.9). Catalysed by enoyl-[acyl-carrier protein] reductase I: CKC_01695, CKC_04005. Alternatively: Decanoyl-[acp] + NADP+ <=> trans-Dec-2-enoyl-[acp] + NADPH + H+ (R04962, EC 1.3.1.10). Catalysed by enoyl-[acyl-carrier protein] reductase I: CKC_01695, CKC_04005.
17. Decanoyl-[acp] + Malonyl-[acyl-carrier protein] <=> 3-Oxododecanoyl-[acp]. Decanoyl-[acp] + Malonyl-[acyl-carrier protein] <=> 3-Oxododecanoyl-[acp] + CO2 + Acyl-carrier protein (R04963, EC 2.3.1.179, 2.3.1.41). Catalysed by 3-oxoacyl-[acyl-carrier-protein] synthase I: CKC_01700; 3-oxoacyl-[acyl-carrier-protein] synthase II: CKC_05590.
18. 3-Oxododecanoyl-[acp] <=> (3R)-3-Hydroxydodecanoyl-[acyl-carrier protein]. (3R)-3-Hydroxydodecanoyl-[acyl-carrier protein] + NADP+ <=> 3-Oxododecanoyl-[acp] + NADPH + H+ (R04964, EC 1.1.1.100). Catalysed by 3-oxoacyl-[acyl-carrier protein] reductase: CKC_05600.
19. (3R)-3-Hydroxydodecanoyl-[acyl-carrier protein] <=> trans-Dodec-2-enoyl-[acp]. (3R)-3-Hydroxydodecanoyl-[acyl-carrier protein] <=> trans-Dodec-2-enoyl-[acp] + H2O (R04965, EC 4.2.1.59). Catalysed by 3-hydroxyacyl-[acyl-carrier protein] dehydratase / trans-2-decenoyl-[acyl-carrier protein] isomerase: CKC_01705; 3-hydroxyacyl-[acyl-carrier-protein] dehydratase: CKC_01185.
20. trans-Dodec-2-enoyl-[acp] <=> Dodecanoyl-[acyl-carrier protein]. Dodecanoyl-[acyl-carrier protein] + NAD+ <=> trans-Dodec-2-enoyl-[acp] + NADH + H+ (R04724, EC 1.3.1.9). Catalysed by enoyl-[acyl-carrier protein] reductase I: CKC_01695, CKC_04005. Alternatively: Dodecanoyl-[acyl-carrier protein] + NADP+ <=> trans-Dodec-2-enoyl-[acp] + NADPH + H+ (R04725, EC 1.3.1.10). Catalysed by enoyl-[acyl-carrier protein] reductase I: CKC_01695, CKC_04005.
21. Dodecanoyl-[acyl-carrier protein] + Malonyl-[acyl-carrier protein] <=> 3-Oxotetradecanoyl-[acp]. Dodecanoyl-[acyl-carrier protein] + Malonyl-[acyl-carrier protein] <=> 3-Oxotetradecanoyl-[acp] + CO2 + Acyl-carrier protein (R04726, EC 2.3.1.179, 2.3.1.41). Catalysed by 3-oxoacyl-[acyl-carrier-protein] synthase I: CKC_01700; 3-oxoacyl-[acyl-carrier-protein] synthase II: CKC_05590.
22. 3-Oxotetradecanoyl-[acp] <=> (3R)-3-Hydroxytetradecanoyl-[acyl-carrier protein]. (3R)-3-Hydroxytetradecanoyl-[acyl-carrier protein] + NADP+ <=> 3-Oxotetradecanoyl-[acp] + NADPH + H+ (R04566, EC 1.1.1.100). Catalysed by 3-oxoacyl-[acyl-carrier protein] reductase: CKC_05600.
23. (3R)-3-Hydroxytetradecanoyl-[acyl-carrier protein] <=> trans-Tetradec-2-enoyl-[acp]. (3R)-3-Hydroxytetradecanoyl-[acyl-carrier protein] <=> trans-Tetradec-2-enoyl-[acp] + H2O (R04568, EC 4.2.1.59). Catalysed by 3-hydroxyacyl-[acyl-carrier protein] dehydratase / trans-2-decenoyl-[acyl-carrier protein] isomerase: CKC_01705; 3-hydroxyacyl-[acyl-carrier-protein] dehydratase: CKC_01185.
24. trans-Tetradec-2-enoyl-[acp] <=> Tetradecanoyl-[acp]. Tetradecanoyl-[acp] + NAD+ <=> trans-Tetradec-2-enoyl-[acp] + NADH + H+ (R04966, EC 1.3.1.9). Catalysed by enoyl-[acyl-carrier protein] reductase I: CKC_01695, CKC_04005. Alternatively: Tetradecanoyl-[acp] + NADP+ <=> trans-Tetradec-2-enoyl-[acp] + NADPH + H+ (R04967, EC 1.3.1.10). Catalysed by enoyl-[acyl-carrier protein] reductase I: CKC_01695, CKC_04005.
25. Tetradecanoyl-[acp] + Malonyl-[acyl-carrier protein] <=> 3-Oxohexadecanoyl-[acp]. Tetradecanoyl-[acp] + Malonyl-[acyl-carrier protein] <=> 3-Oxohexadecanoyl-[acp] + CO2 + Acyl-carrier protein (R04968, EC 2.3.1.179, 2.3.1.41). Catalysed by 3-oxoacyl-[acyl-carrier-protein] synthase I: CKC_01700; 3-oxoacyl-[acyl-carrier-protein] synthase II: CKC_05590.
26. 3-Oxohexadecanoyl-[acp] <=> (3R)-3-Hydroxypalmitoyl-[acyl-carrier protein]. (3R)-3-Hydroxypalmitoyl-[acyl-carrier protein] + NADP+ <=> 3-Oxohexadecanoyl-[acp] + NADPH + H+ (R04543, EC 1.1.1.100). Catalysed by 3-oxoacyl-[acyl-carrier protein] reductase: CKC_05600.
27. (3R)-3-Hydroxypalmitoyl-[acyl-carrier protein] <=> trans-Hexadec-2-enoyl-[acp]. (3R)-3-Hydroxypalmitoyl-[acyl-carrier protein] <=> trans-Hexadec-2-enoyl-[acp] + H2O (R04544, EC 4.2.1.59). Catalysed by 3-hydroxyacyl-[acyl-carrier protein] dehydratase / trans-2-decenoyl-[acyl-carrier protein] isomerase: CKC_01705; 3-hydroxyacyl-[acyl-carrier-protein] dehydratase: CKC_01185.
28. trans-Hexadec-2-enoyl-[acp] <=> Hexadecanoyl-[acp]. Hexadecanoyl-[acp] + NAD+ <=> trans-Hexadec-2-enoyl-[acp] + NADH + H+ (R04969, EC 1.3.1.9). Catalysed by enoyl-[acyl-carrier protein] reductase I: CKC_01695, CKC_04005. Alternatively: Hexadecanoyl-[acp] + NADP+ <=> trans-Hexadec-2-enoyl-[acp] + NADPH + H+ (R04970, EC 1.3.1.10). Catalysed by enoyl-[acyl-carrier protein] reductase I: CKC_01695, CKC_04005.

[Citrate cycle (TCA cycle, Krebs cycle) (module M00009, complete in this genome)]
1. Acetyl-CoA + Oxaloacetate <=> Citrate. Citrate + CoA <=> Acetyl-CoA + H2O + Oxaloacetate (R00351, EC 2.3.3.1). Catalysed by citrate synthase: CKC_02370.
2. Citrate <=> Isocitrate. Citrate <=> cis-Aconitate + H2O (R01325, EC 4.2.1.3). Catalysed by aconitate hydratase: CKC_01755. Then: Isocitrate <=> cis-Aconitate + H2O (R01900, EC 4.2.1.3). Catalysed by aconitate hydratase: CKC_01755. Alternatively: Citrate <=> Isocitrate (R01324, EC 4.2.1.3). Catalysed by aconitate hydratase: CKC_01755.
3. Isocitrate <=> 2-Oxoglutarate. Isocitrate + NADP+ <=> Oxalosuccinate + NADPH + H+ (R01899, EC 1.1.1.42). Catalysed by isocitrate dehydrogenase: CKC_04365. Then: Oxalosuccinate <=> 2-Oxoglutarate + CO2 (R00268, EC 1.1.1.42). Catalysed by isocitrate dehydrogenase: CKC_04365. Alternatively: Isocitrate + NADP+ <=> 2-Oxoglutarate + CO2 + NADPH + H+ (R00267, EC 1.1.1.42). Catalysed by isocitrate dehydrogenase: CKC_04365.
4. 2-Oxoglutarate + Enzyme N6-(lipoyl)lysine => [Dihydrolipoyllysine-residue succinyltransferase] S-succinyldihydrolipoyllysine. 2-Oxoglutarate + Thiamin diphosphate <=> 3-Carboxy-1-hydroxypropyl-ThPP + CO2 (R00621, EC 1.2.4.2). Catalysed by 2-oxoglutarate dehydrogenase E1 component: CKC_03205. Then: 3-Carboxy-1-hydroxypropyl-ThPP + Enzyme N6-(lipoyl)lysine <=> [Dihydrolipoyllysine-residue succinyltransferase] S-succinyldihydrolipoyllysine + Thiamin diphosphate (R03316, EC 1.2.4.2). Catalysed by 2-oxoglutarate dehydrogenase E1 component: CKC_03205. Alternatively: 2-Oxoglutarate + Enzyme N6-(lipoyl)lysine <=> [Dihydrolipoyllysine-residue succinyltransferase] S-succinyldihydrolipoyllysine + CO2 (R01700, EC 1.2.4.2). Catalysed by 2-oxoglutarate dehydrogenase E1 component: CKC_03205.
5. [Dihydrolipoyllysine-residue succinyltransferase] S-succinyldihydrolipoyllysine => Succinyl-CoA + Enzyme N6-(dihydrolipoyl)lysine. Succinyl-CoA + Enzyme N6-(dihydrolipoyl)lysine <=> CoA + [Dihydrolipoyllysine-residue succinyltransferase] S-succinyldihydrolipoyllysine (R02570, EC 2.3.1.61). Catalysed by 2-oxoglutarate dehydrogenase E2 component (dihydrolipoamide succinyltransferase): CKC_03210.
6. Enzyme N6-(dihydrolipoyl)lysine <=> Enzyme N6-(lipoyl)lysine. Enzyme N6-(dihydrolipoyl)lysine + NAD+ <=> Enzyme N6-(lipoyl)lysine + NADH + H+ (R07618, EC 1.8.1.4). Catalysed by dihydrolipoyl dehydrogenase: CKC_02320, CKC_03215.
7. Succinyl-CoA <=> Succinate. ATP + Succinate + CoA <=> ADP + Orthophosphate + Succinyl-CoA (R00405, EC 6.2.1.5). Catalysed by succinyl-CoA synthetase alpha subunit: CKC_03200; succinyl-CoA synthetase beta subunit: CKC_03195.
8. Succinate <=> Fumarate. Quinone + Succinate <=> Hydroquinone + Fumarate (R02164, EC 1.3.5.1). Catalysed by succinate dehydrogenase flavoprotein subunit: CKC_03170; succinate dehydrogenase iron-sulfur subunit: CKC_03175; succinate dehydrogenase cytochrome b subunit: CKC_03160; succinate dehydrogenase membrane anchor subunit: CKC_03165.
9. Fumarate <=> (S)-Malate. (S)-Malate <=> Fumarate + H2O (R01082, EC 4.2.1.2). Catalysed by fumarate hydratase, class II: CKC_05075.
10. (S)-Malate <=> Oxaloacetate. (S)-Malate + NAD+ <=> Oxaloacetate + NADH + H+ (R00342, EC 1.1.1.37). Catalysed by malate dehydrogenase: CKC_03190.

[De novo purine biosynthesis, PRPP + glutamine => IMP (module M00048, complete in this genome)]
1. 5-Phospho-alpha-D-ribose 1-diphosphate + L-Glutamine <=> 5-Phosphoribosylamine. 5-Phosphoribosylamine + Diphosphate + L-Glutamate <=> L-Glutamine + 5-Phospho-alpha-D-ribose 1-diphosphate + H2O (R01072, EC 2.4.2.14). Catalysed by amidophosphoribosyltransferase: CKC_02450.
2. 5-Phosphoribosylamine <=> 5'-Phosphoribosylglycinamide. ATP + 5-Phosphoribosylamine + Glycine <=> ADP + Orthophosphate + 5'-Phosphoribosylglycinamide (R04144, EC 6.3.4.13). Catalysed by phosphoribosylamine---glycine ligase: CKC_04415.
3. 5'-Phosphoribosylglycinamide <=> 5'-Phosphoribosyl-N-formylglycinamide. 10-Formyltetrahydrofolate + 5'-Phosphoribosylglycinamide <=> Tetrahydrofolate + 5'-Phosphoribosyl-N-formylglycinamide (R04325, EC 2.1.2.2). Catalysed by phosphoribosylglycinamide formyltransferase 1: CKC_00065.
4. 5'-Phosphoribosyl-N-formylglycinamide <=> 2-(Formamido)-N1-(5'-phosphoribosyl)acetamidine. ATP + 5'-Phosphoribosyl-N-formylglycinamide + L-Glutamine + H2O <=> ADP + Orthophosphate + 2-(Formamido)-N1-(5'-phosphoribosyl)acetamidine + L-Glutamate (R04463, EC 6.3.5.3). Catalysed by phosphoribosylformylglycinamidine synthase subunit PurS: CKC_04310; phosphoribosylformylglycinamidine synthase subunit PurQ / glutaminase: CKC_04315; phosphoribosylformylglycinamidine synthase subunit PurL: CKC_04320.
5. 2-(Formamido)-N1-(5'-phosphoribosyl)acetamidine <=> Aminoimidazole ribotide. ATP + 2-(Formamido)-N1-(5'-phosphoribosyl)acetamidine <=> ADP + Orthophosphate + Aminoimidazole ribotide (R04208, EC 6.3.3.1). Catalysed by phosphoribosylformylglycinamidine cyclo-ligase: CKC_00060.
6. Aminoimidazole ribotide <=> 5-Carboxyamino-1-(5-phospho-D-ribosyl)imidazole. ATP + Aminoimidazole ribotide + HCO3- <=> ADP + Orthophosphate + 5-Carboxyamino-1-(5-phospho-D-ribosyl)imidazole (R07404, EC 6.3.4.18). Catalysed by 5-(carboxyamino)imidazole ribonucleotide synthase: CKC_05060.
7. 5-Carboxyamino-1-(5-phospho-D-ribosyl)imidazole <=> 1-(5-Phospho-D-ribosyl)-5-amino-4-imidazolecarboxylate (R07405, EC 5.4.99.18). Catalysed by 5-(carboxyamino)imidazole ribonucleotide mutase: CKC_05055.
8. 1-(5-Phospho-D-ribosyl)-5-amino-4-imidazolecarboxylate <=> 1-(5'-Phosphoribosyl)-5-amino-4-(N-succinocarboxamide)-imidazole. ATP + 1-(5-Phospho-D-ribosyl)-5-amino-4-imidazolecarboxylate + L-Aspartate <=> ADP + Orthophosphate + 1-(5'-Phosphoribosyl)-5-amino-4-(N-succinocarboxamide)-imidazole (R04591, EC 6.3.2.6). Catalysed by phosphoribosylaminoimidazole-succinocarboxamide synthase: CKC_02905, CKC_04305.
9. 1-(5'-Phosphoribosyl)-5-amino-4-(N-succinocarboxamide)-imidazole <=> 1-(5'-Phosphoribosyl)-5-amino-4-imidazolecarboxamide. 1-(5'-Phosphoribosyl)-5-amino-4-(N-succinocarboxamide)-imidazole <=> Fumarate + 1-(5'-Phosphoribosyl)-5-amino-4-imidazolecarboxamide (R04559, EC 4.3.2.2). Catalysed by adenylosuccinate lyase: CKC_04300.
10. 1-(5'-Phosphoribosyl)-5-amino-4-imidazolecarboxamide <=> 1-(5'-Phosphoribosyl)-5-formamido-4-imidazolecarboxamide. 10-Formyltetrahydrofolate + 1-(5'-Phosphoribosyl)-5-amino-4-imidazolecarboxamide <=> Tetrahydrofolate + 1-(5'-Phosphoribosyl)-5-formamido-4-imidazolecarboxamide (R04560, EC 2.1.2.3). Catalysed by phosphoribosylaminoimidazolecarboxamide formyltransferase / IMP cyclohydrolase: CKC_02010.
11. 1-(5'-Phosphoribosyl)-5-formamido-4-imidazolecarboxamide <=> IMP. IMP + H2O <=> 1-(5'-Phosphoribosyl)-5-formamido-4-imidazolecarboxamide (R01127, EC 3.5.4.10). Catalysed by phosphoribosylaminoimidazolecarboxamide formyltransferase / IMP cyclohydrolase: CKC_02010.

[Lysine biosynthesis, succinyl-DAP pathway, aspartate => lysine (module M00016, complete in this genome)]
1. L-Aspartate <=> 4-Phospho-L-aspartate. ATP + L-Aspartate <=> ADP + 4-Phospho-L-aspartate (R00480, EC 2.7.2.4). Catalysed by aspartate kinase: CKC_04785.
2. 4-Phospho-L-aspartate <=> L-Aspartate 4-semialdehyde. L-Aspartate 4-semialdehyde + Orthophosphate + NADP+ <=> 4-Phospho-L-aspartate + NADPH + H+ (R02291, EC 1.2.1.11). Catalysed by aspartate-semialdehyde dehydrogenase: CKC_02605.
3. L-Aspartate 4-semialdehyde <=> (2S,4S)-4-Hydroxy-2,3,4,5-tetrahydrodipicolinate. L-Aspartate 4-semialdehyde + Pyruvate <=> (2S,4S)-4-Hydroxy-2,3,4,5-tetrahydrodipicolinate + H2O (R10147, EC 4.3.3.7). Catalysed by 4-hydroxy-tetrahydrodipicolinate synthase: CKC_05455.
4. (2S,4S)-4-Hydroxy-2,3,4,5-tetrahydrodipicolinate <=> 2,3,4,5-Tetrahydrodipicolinate. 2,3,4,5-Tetrahydrodipicolinate + NAD+ + H2O <=> (2S,4S)-4-Hydroxy-2,3,4,5-tetrahydrodipicolinate + NADH + H+ (R04198, EC 1.17.1.8). Catalysed by 4-hydroxy-tetrahydrodipicolinate reductase: CKC_05475. Alternatively: 2,3,4,5-Tetrahydrodipicolinate + NADP+ + H2O <=> (2S,4S)-4-Hydroxy-2,3,4,5-tetrahydrodipicolinate + NADPH + H+ (R04199, EC 1.17.1.8). Catalysed by 4-hydroxy-tetrahydrodipicolinate reductase: CKC_05475.
5. 2,3,4,5-Tetrahydrodipicolinate <=> N-Succinyl-2-L-amino-6-oxoheptanedioate. Succinyl-CoA + 2,3,4,5-Tetrahydrodipicolinate + H2O <=> CoA + N-Succinyl-2-L-amino-6-oxoheptanedioate (R04365, EC 2.3.1.117). Catalysed by 2,3,4,5-tetrahydropyridine-2,6-dicarboxylate N-succinyltransferase: CKC_01240.
6. N-Succinyl-2-L-amino-6-oxoheptanedioate <=> N-Succinyl-LL-2,6-diaminoheptanedioate. N-Succinyl-LL-2,6-diaminoheptanedioate + 2-Oxoglutarate <=> N-Succinyl-2-L-amino-6-oxoheptanedioate + L-Glutamate (R04475, EC 2.6.1.17). Catalysed by acetylornithine/N-succinyldiaminopimelate aminotransferase: CKC_01850.
7. N-Succinyl-LL-2,6-diaminoheptanedioate <=> LL-2,6-Diaminoheptanedioate. N-Succinyl-LL-2,6-diaminoheptanedioate + H2O <=> Succinate + LL-2,6-Diaminoheptanedioate (R02734, EC 3.5.1.18). Catalysed by succinyl-diaminopimelate desuccinylase: CKC_01245.
8. LL-2,6-Diaminoheptanedioate <=> meso-2,6-Diaminoheptanedioate (R02735, EC 5.1.1.7). Catalysed by diaminopimelate epimerase: CKC_00625.
9. meso-2,6-Diaminoheptanedioate <=> L-Lysine. meso-2,6-Diaminoheptanedioate <=> L-Lysine + CO2 (R00451, EC 4.1.1.20). Catalysed by diaminopimelate decarboxylase: CKC_00445.

[Deoxyribonucleotide biosynthesis, ADP/GDP/CDP/UDP => dATP/dGTP/dCTP/dUTP (module M00053, complete in this genome)]
1. ADP <=> dADP. dADP + Thioredoxin disulfide + H2O <=> Thioredoxin + ADP (R02017, EC 1.17.4.1). Catalysed by ribonucleoside-diphosphate reductase alpha chain: CKC_02815; ribonucleoside-diphosphate reductase beta chain: CKC_02765.
2. dADP <=> dATP. ATP + dADP <=> ADP + dATP (R01137, EC 2.7.4.6). Catalysed by nucleoside-diphosphate kinase: CKC_02240.
3. New starting compound: GDP <=> dGDP. dGDP + Thioredoxin disulfide + H2O <=> GDP + Thioredoxin (R02019, EC 1.17.4.1). Catalysed by ribonucleoside-diphosphate reductase alpha chain: CKC_02815; ribonucleoside-diphosphate reductase beta chain: CKC_02765.
4. dGDP <=> dGTP. ATP + dGDP <=> ADP + dGTP (R01857, EC 2.7.4.6). Catalysed by nucleoside-diphosphate kinase: CKC_02240.
5. New starting compound: CDP <=> dCDP. dCDP + Thioredoxin disulfide + H2O <=> Thioredoxin + CDP (R02024, EC 1.17.4.1). Catalysed by ribonucleoside-diphosphate reductase alpha chain: CKC_02815; ribonucleoside-diphosphate reductase beta chain: CKC_02765.
6. dCDP <=> dCTP. ATP + dCDP <=> ADP + dCTP (R02326, EC 2.7.4.6). Catalysed by nucleoside-diphosphate kinase: CKC_02240.
7. New starting compound: UDP <=> dUDP. dUDP + Thioredoxin disulfide + H2O <=> Thioredoxin + UDP (R02018, EC 1.17.4.1). Catalysed by ribonucleoside-diphosphate reductase alpha chain: CKC_02815; ribonucleoside-diphosphate reductase beta chain: CKC_02765.
8. dUDP <=> dUTP. ATP + dUDP <=> ADP + dUTP (R02331, EC 2.7.4.6). Catalysed by nucleoside-diphosphate kinase: CKC_02240.

[PreQ1 biosynthesis, GTP => 7-Aminomethyl-7-deazaguanine (module M00988, complete in this genome)]
1. GTP <=> Formamidopyrimidine nucleoside triphosphate. GTP + H2O <=> Formamidopyrimidine nucleoside triphosphate (R00428, EC 3.5.4.16). Catalysed by GTP cyclohydrolase IA: CKC_04740.
2. Formamidopyrimidine nucleoside triphosphate <=> 2,5-Diaminopyrimidine nucleoside triphosphate. Formamidopyrimidine nucleoside triphosphate + H2O <=> 2,5-Diaminopyrimidine nucleoside triphosphate + Formate (R05046, EC 3.5.4.16). Catalysed by GTP cyclohydrolase IA: CKC_04740.
3. 2,5-Diaminopyrimidine nucleoside triphosphate <=> 2,5-Diamino-6-(5'-triphosphoryl-3',4'-trihydroxy-2'-oxopentyl)-amino-4-oxopyrimidine (R05048, EC 3.5.4.16). Catalysed by GTP cyclohydrolase IA: CKC_04740.
4. 2,5-Diamino-6-(5'-triphosphoryl-3',4'-trihydroxy-2'-oxopentyl)-amino-4-oxopyrimidine <=> 7,8-Dihydroneopterin 3'-triphosphate. 7,8-Dihydroneopterin 3'-triphosphate + H2O <=> 2,5-Diamino-6-(5'-triphosphoryl-3',4'-trihydroxy-2'-oxopentyl)-amino-4-oxopyrimidine (R04639, EC 3.5.4.16). Catalysed by GTP cyclohydrolase IA: CKC_04740.
5. 7,8-Dihydroneopterin 3'-triphosphate <=> 6-Carboxy-5,6,7,8-tetrahydropterin. 7,8-Dihydroneopterin 3'-triphosphate + H2O <=> 6-Carboxy-5,6,7,8-tetrahydropterin + Acetaldehyde + Triphosphate (R09959, EC 4.1.2.50). Catalysed by 6-pyruvoyltetrahydropterin/6-carboxytetrahydropterin synthase: CKC_03120.
6. 6-Carboxy-5,6,7,8-tetrahydropterin <=> 7-Carboxy-7-carbaguanine. 6-Carboxy-5,6,7,8-tetrahydropterin <=> 7-Carboxy-7-carbaguanine + Ammonia (R10002, EC 4.3.99.3). Catalysed by 7-carboxy-7-deazaguanine synthase: CKC_04405.
7. 7-Carboxy-7-carbaguanine <=> 7-Cyano-7-carbaguanine. 2 ATP + Ammonia + 7-Carboxy-7-carbaguanine <=> 2 AMP + 2 Diphosphate + 7-Cyano-7-carbaguanine (R09978, EC 6.3.4.20). Catalysed by 7-cyano-7-deazaguanine synthase: CKC_03115.
8. 7-Cyano-7-carbaguanine <=> 7-Aminomethyl-7-carbaguanine. 7-Aminomethyl-7-carbaguanine + 2 NADP+ <=> 7-Cyano-7-carbaguanine + 2 NADPH + 2 H+ (R07605, EC 1.7.1.13). Catalysed by 7-cyano-7-deazaguanine reductase: CKC_02420.

[UDP-MurNAc biosynthesis, Fru-6P => UDP-MurNAc (module M00995, complete in this genome)]
1. D-Fructose 6-phosphate <=> D-Glucosamine 6-phosphate. L-Glutamine + D-Fructose 6-phosphate <=> L-Glutamate + D-Glucosamine 6-phosphate (R00768, EC 2.6.1.16). Catalysed by glutamine---fructose-6-phosphate transaminase (isomerizing): CKC_03040.
2. D-Glucosamine 6-phosphate <=> alpha-D-Glucosamine 1-phosphate. alpha-D-Glucosamine 1-phosphate <=> D-Glucosamine 6-phosphate (R02060, EC 5.4.2.10). Catalysed by phosphoglucosamine mutase: CKC_05640.
3. alpha-D-Glucosamine 1-phosphate <=> N-Acetyl-alpha-D-glucosamine 1-phosphate. Acetyl-CoA + alpha-D-Glucosamine 1-phosphate <=> CoA + N-Acetyl-alpha-D-glucosamine 1-phosphate (R05332, EC 2.3.1.157). Catalysed by bifunctional UDP-N-acetylglucosamine pyrophosphorylase / glucosamine-1-phosphate N-acetyltransferase: CKC_03035.
4. N-Acetyl-alpha-D-glucosamine 1-phosphate <=> UDP-N-acetyl-alpha-D-glucosamine. UTP + N-Acetyl-alpha-D-glucosamine 1-phosphate <=> Diphosphate + UDP-N-acetyl-alpha-D-glucosamine (R00416, EC 2.7.7.23). Catalysed by bifunctional UDP-N-acetylglucosamine pyrophosphorylase / glucosamine-1-phosphate N-acetyltransferase: CKC_03035.
5. UDP-N-acetyl-alpha-D-glucosamine <=> UDP-N-acetyl-3-(1-carboxyvinyl)-D-glucosamine. Phosphoenolpyruvate + UDP-N-acetyl-alpha-D-glucosamine <=> UDP-N-acetyl-3-(1-carboxyvinyl)-D-glucosamine + Orthophosphate (R00660, EC 2.5.1.7). Catalysed by UDP-N-acetylglucosamine 1-carboxyvinyltransferase: CKC_04490.
6. UDP-N-acetyl-3-(1-carboxyvinyl)-D-glucosamine <=> UDP-N-acetylmuramate. UDP-N-acetylmuramate + NAD+ <=> UDP-N-acetyl-3-(1-carboxyvinyl)-D-glucosamine + NADH + H+ (R03191, EC 1.3.1.98). Catalysed by UDP-N-acetylmuramate dehydrogenase: CKC_03365. Alternatively: UDP-N-acetylmuramate + NADP+ <=> UDP-N-acetyl-3-(1-carboxyvinyl)-D-glucosamine + NADPH + H+ (R03192, EC 1.3.1.98). Catalysed by UDP-N-acetylmuramate dehydrogenase: CKC_03365.

[Glycolysis, core module involving three-carbon compounds (module M00002, complete in this genome)]
1. Glycerone phosphate <=> D-Glyceraldehyde 3-phosphate. D-Glyceraldehyde 3-phosphate <=> Glycerone phosphate (R01015, EC 5.3.1.1). Catalysed by triosephosphate isomerase (TIM): CKC_04380.
2. D-Glyceraldehyde 3-phosphate <=> 3-Phospho-D-glyceroyl phosphate. D-Glyceraldehyde 3-phosphate + Orthophosphate + NAD+ <=> 3-Phospho-D-glyceroyl phosphate + NADH + H+ (R01061, EC 1.2.1.12). Catalysed by glyceraldehyde 3-phosphate dehydrogenase (phosphorylating): CKC_02050.
3. 3-Phospho-D-glyceroyl phosphate <=> 3-Phospho-D-glycerate. ATP + 3-Phospho-D-glycerate <=> ADP + 3-Phospho-D-glyceroyl phosphate (R01512, EC 2.7.2.3). Catalysed by phosphoglycerate kinase: CKC_02055.
4. 3-Phospho-D-glycerate <=> 2-Phospho-D-glycerate. 2-Phospho-D-glycerate <=> 3-Phospho-D-glycerate (R01518, EC 5.4.2.11). Catalysed by 2,3-bisphosphoglycerate-dependent phosphoglycerate mutase: CKC_05470.
5. 2-Phospho-D-glycerate <=> Phosphoenolpyruvate. 2-Phospho-D-glycerate <=> Phosphoenolpyruvate + H2O (R00658, EC 4.2.1.11). Catalysed by enolase 1/2/3: CKC_02345.
6. Phosphoenolpyruvate <=> Pyruvate. ATP + Pyruvate <=> ADP + Phosphoenolpyruvate (R00200, EC 2.7.1.40). Catalysed by pyruvate kinase: CKC_01795.

[Threonine biosynthesis, aspartate => homoserine => threonine (module M00018, complete in this genome)]
1. L-Aspartate <=> 4-Phospho-L-aspartate. Reaction R00480 (CKC_04785), as in step 1 of module M00016.
2. 4-Phospho-L-aspartate <=> L-Aspartate 4-semialdehyde. Reaction R02291 (CKC_02605), as in step 2 of module M00016.
3. L-Aspartate 4-semialdehyde <=> L-Homoserine. L-Homoserine + NAD+ <=> L-Aspartate 4-semialdehyde + NADH + H+ (R01773, EC 1.1.1.3). Catalysed by homoserine dehydrogenase: CKC_04665. Alternatively: L-Homoserine + NADP+ <=> L-Aspartate 4-semialdehyde + NADPH + H+ (R01775, EC 1.1.1.3). Catalysed by homoserine dehydrogenase: CKC_04665.
4. L-Homoserine <=> O-Phospho-L-homoserine. ATP + L-Homoserine <=> ADP + O-Phospho-L-homoserine (R01771, EC 2.7.1.39). Catalysed by homoserine kinase type II: CKC_01335.
5. O-Phospho-L-homoserine <=> L-Threonine. O-Phospho-L-homoserine + H2O <=> L-Threonine + Orthophosphate (R01466, EC 4.2.3.1). Catalysed by threonine synthase: CKC_01680.

[Pyrimidine deoxyribonucleotide biosynthesis, UDP => dTTP (module M00938, complete in this genome)]
1. UDP <=> dUDP. Reaction R02018 (CKC_02815, CKC_02765), as in step 7 of module M00053.
2. dUDP <=> dUTP. Reaction R02331 (CKC_02240), as in step 8 of module M00053.
3. dUTP <=> dUMP. dUTP + H2O <=> dUMP + Diphosphate (R02100, EC 3.6.1.23). Catalysed by dUTP diphosphatase: CKC_04280.
4. dUMP <=> dTMP. dUMP + 5,10-Methylenetetrahydrofolate <=> Dihydrofolate + dTMP (R02101, EC 2.1.1.45). Catalysed by thymidylate synthase: CKC_03770.
5. dTMP <=> dTDP. ATP + dTMP <=> ADP + dTDP (R02094, EC 2.7.4.9). Catalysed by dTMP kinase: CKC_02955.
6. dTDP <=> dTTP. ATP + dTDP <=> ADP + dTTP (R02093, EC 2.7.4.6). Catalysed by nucleoside-diphosphate kinase: CKC_02240.

[Ornithine biosynthesis, glutamate => ornithine (module M00028, complete in this genome)]
1. L-Glutamate <=> N-Acetyl-L-glutamate. Acetyl-CoA + L-Glutamate <=> CoA + N-Acetyl-L-glutamate (R00259, EC 2.3.1.1). Catalysed by glutamate N-acetyltransferase / amino-acid N-acetyltransferase: CKC_02505.
2. N-Acetyl-L-glutamate <=> N-Acetyl-L-glutamate 5-phosphate. ATP + N-Acetyl-L-glutamate <=> ADP + N-Acetyl-L-glutamate 5-phosphate (R02649, EC 2.7.2.8). Catalysed by acetylglutamate kinase: CKC_01545.
3. N-Acetyl-L-glutamate 5-phosphate <=> N-Acetyl-L-glutamate 5-semialdehyde. N-Acetyl-L-glutamate 5-semialdehyde + Orthophosphate + NADP+ <=> N-Acetyl-L-glutamate 5-phosphate + NADPH + H+ (R03443, EC 1.2.1.38). Catalysed by N-acetyl-gamma-glutamyl-phosphate reductase: CKC_05555.
4. N-Acetyl-L-glutamate 5-semialdehyde <=> N-Acetylornithine. N-Acetylornithine + 2-Oxoglutarate <=> N-Acetyl-L-glutamate 5-semialdehyde + L-Glutamate (R02283, EC 2.6.1.11). Catalysed by acetylornithine/N-succinyldiaminopimelate aminotransferase: CKC_01850.
5. N-Acetylornithine <=> L-Ornithine. N-Acetylornithine + L-Glutamate <=> L-Ornithine + N-Acetyl-L-glutamate (R02282, EC 2.3.1.35). Catalysed by glutamate N-acetyltransferase / amino-acid N-acetyltransferase: CKC_02505.

[Guanine ribonucleotide biosynthesis, IMP => GDP,GTP (module M00050, complete in this genome)]
1. IMP <=> Xanthosine 5'-phosphate. IMP + NAD+ + H2O <=> Xanthosine 5'-phosphate + NADH + H+ (R01130, EC 1.1.1.205). Catalysed by IMP dehydrogenase: CKC_04730.
2. Xanthosine 5'-phosphate <=> GMP. ATP + Xanthosine 5'-phosphate + Ammonia <=> AMP + Diphosphate + GMP (R01230, EC 6.3.5.2). Catalysed by GMP synthase (glutamine-hydrolysing): CKC_01960. Alternatively: ATP + Xanthosine 5'-phosphate + L-Glutamine + H2O <=> AMP + Diphosphate + GMP + L-Glutamate (R01231, EC 6.3.5.2). Catalysed by GMP synthase (glutamine-hydrolysing): CKC_01960.
3. GMP <=> GDP. ATP + GMP <=> ADP + GDP (R00332, EC 2.7.4.8). Catalysed by guanylate kinase: CKC_01105, CKC_04555, CKC_05975.
4. GDP <=> GTP. ATP + GDP <=> ADP + GTP (R00330, EC 2.7.4.6). Catalysed by nucleoside-diphosphate kinase: CKC_02240.

[Pyrimidine ribonucleotide biosynthesis, UMP => UDP/UTP,CDP/CTP (module M00052, complete in this genome)]
1. UMP <=> UDP. ATP + UMP <=> ADP + UDP (R00158, EC 2.7.4.22). Catalysed by uridylate kinase: CKC_01220.
2. UDP <=> UTP. ATP + UDP <=> ADP + UTP (R00156, EC 2.7.4.6). Catalysed by nucleoside-diphosphate kinase: CKC_02240.
3. UTP <=> CTP. ATP + UTP + Ammonia <=> ADP + Orthophosphate + CTP (R00571, EC 6.3.4.2). Catalysed by CTP synthase: pyrG (CKC_04370). Alternatively: ATP + UTP + L-Glutamine + H2O <=> ADP + Orthophosphate + CTP + L-Glutamate (R00573, EC 6.3.4.2). Catalysed by CTP synthase: pyrG.
4. CTP <=> CDP. ATP + CDP <=> ADP + CTP (R00570, EC 2.7.4.6). Catalysed by nucleoside-diphosphate kinase: CKC_02240.

[Pentose phosphate pathway, oxidative phase, glucose-6P => ribulose-5P (module M00006, complete in this genome)]
1. beta-D-Glucose 6-phosphate <=> D-Glucono-1,5-lactone 6-phosphate. beta-D-Glucose 6-phosphate + NADP+ <=> D-Glucono-1,5-lactone 6-phosphate + NADPH + H+ (R02736, EC 1.1.1.363, 1.1.1.49). Catalysed by glucose-6-phosphate 1-dehydrogenase: CKC_02755. Alternatively: beta-D-Glucose 6-phosphate + NAD+ <=> D-Glucono-1,5-lactone 6-phosphate + NADH + H+ (R10907, EC 1.1.1.363). Catalysed by glucose-6-phosphate 1-dehydrogenase: CKC_02755.
2. D-Glucono-1,5-lactone 6-phosphate <=> 6-Phospho-D-gluconate. D-Glucono-1,5-lactone 6-phosphate + H2O <=> 6-Phospho-D-gluconate (R02035, EC 3.1.1.31). Catalysed by 6-phosphogluconolactonase: CKC_02750.
3. 6-Phospho-D-gluconate <=> D-Ribulose 5-phosphate. 6-Phospho-D-gluconate + NADP+ <=> D-Ribulose 5-phosphate + CO2 + NADPH + H+ (R01528, EC 1.1.1.44). Catalysed by 6-phosphogluconate dehydrogenase: CKC_00655. Alternatively: 6-Phospho-D-gluconate + NAD+ <=> D-Ribulose 5-phosphate + CO2 + NADH + H+ (R10221, EC 1.1.1.343). Catalysed by 6-phosphogluconate dehydrogenase: CKC_00655.

[Coenzyme A biosynthesis, pantothenate => CoA (module M00120, complete in this genome)]
1. Pantothenate <=> D-4'-Phosphopantothenate. ATP + Pantothenate <=> ADP + D-4'-Phosphopantothenate (R03018, EC 2.7.1.33). Catalysed by type I pantothenate kinase: CKC_01505.
2. D-4'-Phosphopantothenate <=> (R)-4'-Phosphopantothenoyl-L-cysteine. CTP + D-4'-Phosphopantothenate + L-Cysteine <=> CMP + Diphosphate + (R)-4'-Phosphopantothenoyl-L-cysteine (R04231, EC 6.3.2.5). Catalysed by phosphopantothenoylcysteine decarboxylase / phosphopantothenate---cysteine ligase: CKC_00365.
3. (R)-4'-Phosphopantothenoyl-L-cysteine <=> Pantetheine 4'-phosphate. (R)-4'-Phosphopantothenoyl-L-cysteine <=> Pantetheine 4'-phosphate + CO2 (R03269, EC 4.1.1.36). Catalysed by phosphopantothenoylcysteine decarboxylase / phosphopantothenate---cysteine ligase: CKC_00365.
4. Pantetheine 4'-phosphate <=> Dephospho-CoA. ATP + Pantetheine 4'-phosphate <=> Diphosphate + Dephospho-CoA (R03035, EC 2.7.7.3). Catalysed by pantetheine-phosphate adenylyltransferase: CKC_05170.
5. Dephospho-CoA <=> CoA. ATP + Dephospho-CoA <=> ADP + CoA (R00130, EC 2.7.1.24). Catalysed by dephospho-CoA kinase: CKC_01460.

[Biotin biosynthesis, pimeloyl-ACP/CoA => biotin (module M00123, complete in this genome)]
1. Pimeloyl-[acyl-carrier protein] <=> 8-Amino-7-oxononanoate. Pimeloyl-[acyl-carrier protein] + L-Alanine <=> 8-Amino-7-oxononanoate + Acyl-carrier protein + CO2 (R10124, EC 2.3.1.47). Catalysed by 8-amino-7-oxononanoate synthase: CKC_01535.
2. New starting compound: Pimeloyl-CoA <=> 8-Amino-7-oxononanoate. Pimeloyl-CoA + L-Alanine <=> 8-Amino-7-oxononanoate + CoA + CO2 (R03210, EC 2.3.1.47). Catalysed by 8-amino-7-oxononanoate synthase: CKC_01535.
3. 8-Amino-7-oxononanoate <=> 7,8-Diaminononanoate. S-Adenosyl-L-methionine + 8-Amino-7-oxononanoate <=> S-Adenosyl-4-methylthio-2-oxobutanoate + 7,8-Diaminononanoate (R03231, EC 2.6.1.62). Catalysed by adenosylmethionine---8-amino-7-oxononanoate aminotransferase: CKC_01525.
4. 7,8-Diaminononanoate <=> Dethiobiotin. ATP + 7,8-Diaminononanoate + CO2 <=> ADP + Orthophosphate + Dethiobiotin (R03182, EC 6.3.3.3). Catalysed by dethiobiotin synthetase: bioD (CKC_01530).
